AGORA2 Escherichia coli P0304777 12: Pentose phosphate pathway
Organism: Escherichia coli P0304777 12
28 reactions and 25 genes.

1. 5-dehydro-D-gluconate reductase (5DGLCNR), EC 1.1.1.69
   5-Dehydro-D-gluconate + proton + Nicotinamide adenine dinucleotide phosphate - reduced <=> D-gluconate + Nicotinamide adenine dinucleotide phosphate  (cytosol)
   Genes: ECP030477712_RS23030
   MetaNetX MNXR7181

2. gluconokinase (GNK), EC 2.7.1.12
   ATP + D-gluconate => 6-Phospho-D-gluconate + ADP + proton  (cytosol)
   Genes: ECP030477712_RS18240 or ECP030477712_RS23040
   Rhea 19436; KEGG R01737; MetaNetX MNXR100390

3. 6-phosphogluconate dehydratase (EDD), EC 4.2.1.12
   6-Phospho-D-gluconate => 2-Dehydro-3-deoxy-D-gluconate 6-phosphate + Water  (cytosol)
   Genes: 1116173.3.1929_2.peg
   MetaNetX MNXR1874

4. 2-dehydro-3-deoxy-phosphogluconate aldolase (EDA), EC 4.1.2.14
   2-Dehydro-3-deoxy-D-gluconate 6-phosphate => Glyceraldehyde 3-phosphate + Pyruvate  (cytosol)

5. 2-Deoxy-D-ribose-5-phosphate acetaldehyde-lyase (DRPAr), EC 4.1.2.4
   2-deoxy-D-ribose 5-phosphate(2-) <=> Acetaldehyde + Glyceraldehyde 3-phosphate  (cytosol)
   Genes: ECP030477712_RS24105
   MetaNetX MNXR50871

6. Transaldolase (TALA), EC 2.2.1.2
   Glyceraldehyde 3-phosphate + Sedoheptulose 7-phosphate <=> D-Erythrose 4-phosphate + D-Fructose 6-phosphate  (cytosol)
   Genes: 1116173.3.2545_41.peg or 1116173.3.4_41.peg
   KEGG R01827; MetaNetX MNXR104715

7. Sedoheptulose 1,7-bisphosphate D-glyceraldehyde-3-phosphate-lyase (FBA3), EC 4.1.2.13
   Sedoheptulose 1,7-bisphosphate <=> Dihydroxyacetone phosphate + D-Erythrose 4-phosphate  (cytosol)
   Genes: ECP030477712_RS15750 or ECP030477712_RS11090
   MetaNetX MNXR2186

8. Transketolase (TKT2), EC 2.2.1.1
   D-Erythrose 4-phosphate + D-xylulose 5-phosphate(2-) <=> D-Fructose 6-phosphate + Glyceraldehyde 3-phosphate  (cytosol)
   Genes: 1116173.3.2546_42.peg or 1116173.3.3140_42.peg
   KEGG R01830; MetaNetX MNXR104869

9. Transketolase (TKT1), EC 2.2.1.1
   alpha-D-Ribose 5-phosphate + D-xylulose 5-phosphate(2-) <=> Glyceraldehyde 3-phosphate + Sedoheptulose 7-phosphate  (cytosol)
   Genes: 1116173.3.2546_42.peg or 1116173.3.3140_42.peg
   MetaNetX MNXR104868

10. ATPSedoheptulose 7-phosphate 1-phosphotransferase (PFK_3), EC 2.7.1.11
   ATP + Sedoheptulose 7-phosphate => ADP + proton + Sedoheptulose 1,7-bisphosphate  (cytosol)
   Genes: ECP030477712_RS21090
   MetaNetX MNXR4174

11. Phosphogluconate Dehydrogenase (GND), EC 1.1.1.351, 1.1.1.44
   6-Phospho-D-gluconate + Nicotinamide adenine dinucleotide phosphate => Carbon dioxide + Nicotinamide adenine dinucleotide phosphate - reduced + D-ribulose 5-phosphate(2-)  (cytosol)
   Genes: 1116173.3.2132_18.peg
   Rhea 10119; KEGG R01528; MetaNetX MNXR100389

12. Ribulose 5-Phosphate 3-Epimerase (RPE), EC 5.1.3.1
   D-ribulose 5-phosphate(2-) <=> D-xylulose 5-phosphate(2-)  (cytosol)
   Genes: ECP030477712_RS17975
   KEGG R01529; MetaNetX MNXR104083

13. Ribose-5-Phosphate Isomerase (RPI), EC 5.3.1.6
   alpha-D-Ribose 5-phosphate <=> D-ribulose 5-phosphate(2-)  (cytosol)
   Genes: 1116173.3.4382_40.peg
   MetaNetX MNXR104084

14. Deoxyribokinase (DRBK), EC 2.7.1.15
   ATP + 2-deoxy-D-ribose => 2-deoxy-D-ribose 5-phosphate(2-) + ADP + proton  (cytosol)
   Genes: ECP030477712_RS16405 or ECP030477712_RS20260
   Rhea 30874; KEGG R02750; MetaNetX MNXR97781

15. 2-Deoxy-D-Ribose 1-Phosphate 1, 5-Phosphomutase Ec:5.4.2.7 (r0570)
   2-Deoxy-D-ribose 1-phosphate <=> 2-deoxy-D-ribose 5-phosphate(2-)  (cytosol)
   Genes: ECP030477712_RS24115
   MetaNetX MNXR4396

16. glucose 6-phosphate dehydrogenase (G6PDH2)
   D-Glucose 6-phosphate + Nicotinamide adenine dinucleotide phosphate => 6-phospho-D-glucono-1,5-lactone + proton + Nicotinamide adenine dinucleotide phosphate - reduced  (cytosol)
   Genes: ECP030477712_RS09745

17. 6-Phosphogluconolactonase (PGL), EC 3.1.1.31
   6-phospho-D-glucono-1,5-lactone + Water => 6-Phospho-D-gluconate + proton  (cytosol)
   Genes: 1116173.3.744_32.peg
   Rhea 12559; KEGG R02035; MetaNetX MNXR102539

18. Glucose dehydrogenase (ubiquinone-8 as acceptor), periplasmatic (GLCDepp)
   D-glucose [periplasm] + Water [periplasm] + Ubiquinone-8 [cytosol] => D-gluconate [periplasm] + proton [periplasm] + Ubiquinol-8 [cytosol]

19. beta-D-Glucose:quinone 1-oxoreductase (menaquinone) (GNOXmq)
   beta D-glucose + Menaquinone 8 <=> Gluconolactone + Menaquinol 8  (cytosol)
   Genes: 1116173.3.129_17.peg

20. beta-D-Glucose:quinone 1-oxoreductase (ubiquinone), irreversible (GNOXuqi)
   beta D-glucose + Ubiquinone-8 => Gluconolactone + Ubiquinol-8  (cytosol)
   Genes: 1116173.3.129_17.peg

21. L-idonate 5-dehydrogenase (IDOND), EC 1.1.1.264
   5-Dehydro-D-gluconate + proton + Nicotinamide adenine dinucleotide - reduced <=> L-Idonate + Nicotinamide adenine dinucleotide  (cytosol)
   Genes: ECP030477712_RS23035
   MetaNetX MNXR21918

22. L-indonate 5-dehydrogenase (NADP) (IDOND2), EC 1.1.1.264
   5-Dehydro-D-gluconate + proton + Nicotinamide adenine dinucleotide phosphate - reduced => L-Idonate + Nicotinamide adenine dinucleotide phosphate  (cytosol)
   Genes: ECP030477712_RS23035
   MetaNetX MNXR6719

23. Phosphopentomutase (PPM), EC 5.4.2.-, 5.4.2.2, 5.4.2.7
   alpha-D-Ribose 1-phosphate <=> alpha-D-Ribose 5-phosphate  (cytosol)
   Genes: ECP030477712_RS24115
   MetaNetX MNXR103115

24. Phosphoribosylpyrophosphate Synthetase (PRPPS), EC 2.7.6.1
   ATP + alpha-D-Ribose 5-phosphate <=> AMP + proton + 5-Phospho-alpha-D-ribose 1-diphosphate  (cytosol)
   Genes: ECP030477712_RS06190
   MetaNetX MNXR103215

25. Ribokinase (RBK), EC 2.7.1.15
   ATP + D-ribose => ADP + proton + alpha-D-Ribose 5-phosphate  (cytosol)
   Genes: ECP030477712_RS20260 or ECP030477712_RS16405
   MetaNetX MNXR103431

26. D-Ribulokinase (RBK_D), EC 2.7.1.47
   ATP + D-ribulose => ADP + proton + D-ribulose 5-phosphate(2-)  (cytosol)
   Genes: ECP030477712_RS00290

27. L-ribulokinase (L-ribulose) (RBK_L1), EC 2.7.1.16
   ATP + L-Ribulose => ADP + proton + L-Ribulose 5-phosphate  (cytosol)
   Genes: ECP030477712_RS00290
   MetaNetX MNXR5448

28. Xylulokinase (XYLK), EC 2.7.1.17
   ATP + D-xylulose => ADP + proton + D-xylulose 5-phosphate(2-)  (cytosol)
   Genes: ECP030477712_RS19010
   KEGG R01639; MetaNetX MNXR105255

Genes: ECP030477712_RS23030, ECP030477712_RS16405, ECP030477712_RS20260, ECP030477712_RS24105, 1116173.3.1929_2.peg, ECP030477712_RS15750, ECP030477712_RS11090, ECP030477712_RS09745, 1116173.3.2132_18.peg, ECP030477712_RS18240, ECP030477712_RS23040, 1116173.3.129_17.peg, ECP030477712_RS23035, ECP030477712_RS21090, 1116173.3.744_32.peg, ECP030477712_RS24115, ECP030477712_RS06190, ECP030477712_RS00290, ECP030477712_RS17975, 1116173.3.4382_40.peg, 1116173.3.2545_41.peg, 1116173.3.4_41.peg, 1116173.3.2546_42.peg, 1116173.3.3140_42.peg, ECP030477712_RS19010